TETRAHYDROBIOPTERIN METABOLISM in an organism or community that the file does not name
Subsystem of reduced_model_S4 (LewisLabUCSD/iCHO3K), a genome-scale metabolic model of an organism or community that the file does not name. It holds 12 reactions and 6 genes.

1. 6,7-dihydropteridine reductase, EC 1.5.1.34
   H+ + NADH + 6,7-dihydrobiopterin -> NAD+ + tetrahydrobiopterin  (cytosol)
   Genes: Qdpr

2. NADPH:6,7-dihydropteridine oxidoreductase Folate biosynthesis EC:1.5.1.34
   H+ + NADPH + 6,7-dihydrobiopterin <-> NADP+ + tetrahydrobiopterin  (cytosol)
   Genes: Qdpr

3. GTP cyclohydrolase I, EC 3.5.4.16
   h2o + gtp c10h12n5o14p3 -> H+ + formate + 2-amino-4-hydroxy-6-(erythro-1,2,3-trihydroxypropyl)dihydropteridine triphosphate  (cytosol)
   Genes: Gch1

4. 6-pyruvoyltetrahydropterin synthase, EC 4.2.3.12
   2-amino-4-hydroxy-6-(erythro-1,2,3-trihydroxypropyl)dihydropteridine triphosphate -> inorganic triphosphate + 6-pyruvoyl-5,6,7,8-tetrahydropterin  (cytosol)
   Genes: Pts

5. sepiapterin reductase, EC 1.1.1.153
   2 H+ + 2 NADPH + 6-pyruvoyl-5,6,7,8-tetrahydropterin -> 2 NADP+ + tetrahydrobiopterin  (cytosol)
   Genes: Spr

6. 2-Amino-4-hydroxy-6-(erythro-1,2,3-trihydroxypropyl) dihydropteridine triphosphate 7,8-8,9-dihydrolase Folate biosynthesis EC:3.5.4.16
   4 H+ + h2o + 2-amino-4-hydroxy-6-(erythro-1,2,3-trihydroxypropyl)dihydropteridine triphosphate <-> 2,5-diamino-6-(5-triphosphoryl-3,4-trihydroxy-2-oxopentyl)- amino-4-oxopyrimidine  (cytosol)
   Genes: Gch1

7. 2,5-diaminopyrimidine nucleoside triphosphate mutase EC:3.5.4.16
   2,5-diaminopyrimidine nucleoside triphosphate <-> 2,5-diamino-6-(5-triphosphoryl-3,4-trihydroxy-2-oxopentyl)- amino-4-oxopyrimidine  (cytosol)
   Genes: Gch1

8. GTP cyclohydrolase I, nuclear, EC 3.5.4.16
   h2o + gtp c10h12n5o14p3 -> H+ + formate + 7,8-dihydroneopterin 3'-triphosphate(4-)  (nucleus)
   Genes: Gch1

9. 6-pyruvoyltetrahydropterin synthase, nuclear, EC 4.2.3.12
   7,8-dihydroneopterin 3'-triphosphate(4-) -> triphosphate(4-) + 6-pyruvoyl-5,6,7,8-tetrahydropterin  (nucleus)
   Genes: Pts

10. sepiapterin reductase, nuclear, EC 1.1.1.153
   2 H+ + 2 nadph(-4) + 6-pyruvoyl-5,6,7,8-tetrahydropterin -> 2 nadp(-3) + tetrahydrobiopterin  (nucleus)
   Genes: Spr

11. RE0830
   tetrahydrobiopterin-4a-carbinolamine <-> h2o + 7,8-dihydrobiopterin  (cytosol)
   Genes: Pcbd1 or Pcbd2

12. GTP 7,8-8,9-dihydrolase, EC 3.5.4.16
   4 H+ + h2o + gtp c10h12n5o14p3 -> formamidopyrimidine nucleoside triphosphate  (cytosol)
   Genes: Gch1